bin_101 (msysbio/microbetag): genome-scale metabolic model of an organism or community that the file does not name
File bin_101.xml in the GitHub repository msysbio/microbetag.

The model has 1458 reactions, 1048 metabolites and 440 genes. Metabolites by compartment: cytosol 704, extracellular space 186, periplasm 158.
The model file names no subsystems; reactions are grouped by the subsystem or pathway that their identifiers have in BiGG, VMH, KEGG or MetaCyc, so a group may be only a fragment of its pathway.

Subsystems (reactions, genes):
- Reactions with no subsystem: 192, 6
- Transport: 121, 71
- Transport, Inner Membrane: 105, 51
- Glycerophospholipid metabolism: 81, 7
- Nucleotide Salvage Pathway: 81, 31
- Cofactor and Prosthetic Group Biosynthesis: 70, 44
- Alternate Carbon Metabolism: 53, 38
- Transport, Outer Membrane Porin: 50, 3
- Cell Envelope Biosynthesis: 42, 18
- Amino Acid Metabolism: 31, 3
- Inorganic Ion Transport and Metabolism: 27, 16
- Transport, extracellular: 26, 7
- Purine and Pyrimidine Biosynthesis: 22, 16
- Membrane Lipid Metabolism: 18, 10
- Valine, leucine, and isoleucine metabolism: 17, 12
- Murein Recycling: 17, 6
- Nucleotide Metabolism: 17, 7
- Histidine metabolism: 16, 15
- Fatty Acid Metabolism: 14, 2
- Arginine and proline metabolism: 14, 11
- Tyrosine, Tryptophan, and Phenylalanine Metabolism: 14, 15
- Glycolysis / Gluconeogenesis: 14, 16
- Methionine Metabolism: 13, 8
- Folate Metabolism: 13, 12
- Oxidative Phosphorylation: 12, 7
- Amino acids and related molecules: 12, 10
- ATP-driven transport: 11, 10
- Threonine and Lysine Metabolism: 11, 8
- Alternate Carbon and Nitrogen source, Amines and Polyamines Metabolism: 11, 3
- Pentose phosphate pathway: 11, 11
- Citric Acid Cycle: 10, 10
- Pyruvate metabolism: 10, 10
- Cofactor and Prosthetic Group Metabolism: 10, 6
- Exchange and demand reactions: 9, 0
- Fructose and mannose metabolism: 9, 3
- Transport, Outer Membrane: 8, 0
- Nitrogen metabolism: 8, 7
- Secondary transporters: 7, 2
- Cysteine Metabolism: 7, 8
- Glycine and Serine Metabolism: 7, 6
- Valine, leucine and isoleucine degradation: 7, 4
- Glutamate metabolism: 7, 6
- Murein Biosynthesis: 7, 4
- PHAs Metabolism: 6, 0
- Pyrimidine catabolism: 6, 4
- Pyrimidine metabolism: 6, 6
- Metabolite Repair: 6, 1
- Central Metabolism: 5, 4
- Nucleotides and nucleic acids: 5, 3
- 4 hydroxyphenylacetate catabolism: 5, 1
- D-Arginine and D-ornithine metabolism: 5, 1
- Butanoate metabolism: 5, 1
- Purine metabolism: 5, 3
- Sulfur metabolism: 5, 0
- Iron uptake and metabolism: 5, 2
- Nucleotides: 4, 4
- Alanine and Aspartate Metabolism: 4, 7
- Phenylalanine, tyrosine and tryptophan biosynthesis: 4, 2
- Aromatic Compound degradation: 4, 1
- Galactose metabolism: 4, 2
- Folate biosynthesis: 4, 2
- Glyoxylate and dicarboxylate metabolism: 4, 6
- Fatty acid synthesis: 4, 4
- Energy Production and Conversion: 4, 3
- Anaplerotic Reactions: 4, 3
- Transport, ABC system: 3, 11
- Lipids: 3, 3
- Oxidoreduction of electron transfer metabolites: 3, 3
- PEP-dependent transporter: 3, 0
- Terpenoid backbone biosynthesis: 3, 2
- NAD Metabolism: 3, 2
- TCA cycle: 3, 4
- 1 2 Propanediol Catabolism: 2, 1
- Alanine, aspartate and glutamate metabolism: 2, 2
- Carbohydrate Metabolism: 2, 1
- Fatty Acid Degradation: 2, 1
- Transport of unknown mechanism: 2, 0
- Glycine, serine and threonine metabolism: 2, 3
- Stickland Reaction: 2, 2
- Methylglyoxal Metabolism: 2, 1
- Transport, solvent extrusion: 2, 1
- Riboflavin metabolism: 2, 2
- Polyprenyl Metabolism: 2, 1
- Energy Metabolism: 2, 3
- One carbon pool by folate: 2, 2
- Lysine metabolism: 2, 1
- Lipid Metabolism: 2, 2
- Tyrosine metabolism: 2, 1
- Amino acid metabolism: Valine, Leucine and Isoleucine biosynthesis: 2, 1
- Channel-type facilitator: 2, 2
- Mannan Metabolism: 2, 0
- Propanoate metabolism: 2, 1
- Mannitol Metabolism: 2, 0
- Biomass and maintenance functions: 2, 1
- Gluconeogenesis: 2, 0
- Cell Wall/Membrane/Envelope Metabolism: 2, 2
- Pantothenate and CoA biosynthesis: 1, 1
- Aromatic Compounds Degradation, B Ketoadipate pathway: 1, 0
- Benzoate degradation: 1, 1
- Cofactor and Prosthetic Group Biosynthesis, Thiamine Metabolism: 1, 0
- PHB byosynthesis: 1, 0
- Alternate Carbon, Butanediol Metabolism: 1, 1
- IMP Biosynthesis: 1, 1
- Other Amino Acid Metabolism: 1, 1
- Cell Envelope Biosynthesis, Cellulose Metabolism: 1, 0
- Alternate Carbon and Nitrogen source, Nucleotide Metabolism: 1, 1
- Other function: 1, 1
- Lysine biosynthesis: 1, 0
- Alternate Carbon and Nitrogen source, D Amino acids Metabolism: 1, 0
- Formaldehyde Metabolism: 1, 0
- Cholesterol metabolism: 1, 1
- DGLU transport: 1, 0
- Glyoxylate Metabolism: 1, 1
- Calvin cycle/Pentose phosphate pathway: 1, 0
- Glutathione metabolism: 1, 1
- Hydrogen production: 1, 3
- Nitrite metabolism: 1, 1
- Teichoic acid biosynthesis: 1, 0
- Citrate cycle (TCA cycle): 1, 1
- Fatty acid elongation: 1, 3
- Inositol Metabolism: 1, 1
- Vitamins and Cofactor Biosynthesis: 1, 1
- Nicotinate and nicotinamide metabolism: 1, 1
- NO3 transport: 1, 0
- Aromatic Acid Breakdown: 1, 1
- Ubiquinone and other terpenoid-quinone biosynthesis: 1, 0
- Vitamin B6 metabolism: 1, 0
- Glycolysis: 1, 1
- CoA Biosynthesis: 1, 1
- Purine metabolism (De novo): 1, 1
- Translation: 1, 0
- Raffinose Metabolism: 1, 1
- Alternate Carbon source: 1, 1
- Redox Metabolism: 1, 0
- Sulfur Cysteine and methionine metabolism: 1, 0
- Porphyrin and chlorophyll metabolism: 1, 0
- Tryptophan metabolism: 1, 2
- Aminosugar metabolism: 1, 1
- Amino sugar and nucleotide sugar metabolism: 1, 1

Biomass reaction Biomass reaction: 0.000223 10-Formyltetrahydrofolate + 0.513689 L-Alanine + 0.000223 S-Adenosyl-L-methionine + 0.295792 L-Arginine + 0.241055 L-Asparagine + 0.241055 L-Aspartate + 54.1248 ATP + 0.005205 Calcium + 0.005205 Chloride + 0.000576 Coenzyme A + 0.0001 Co2+ + 0.133508 CTP + 0.000709 Copper + 0.09158 L-Cysteine + 0.026166 DATP + 0.027017 DCTP + 0.027017 DGTP + 0.026166 DTTP + 0.000223 Flavin adenine dinucleotide oxidized + 0.006715 Fe2+ + 0.007808 Iron (Fe3+) + 0.26316 L-Glutamine + 0.26316 L-Glutamate + 0.612638 Glycine + 0.215096 GTP + 48.6015 H2O + 0.094738 L-Histidine + 0.290529 L-Isoleucine + 0.195193 Potassium + 0.450531 L-Leucine + 0.343161 L-Lysine + 0.153686 L-Methionine + 0.008675 Magnesium + 0.000223 5,10-Methylenetetrahydrofolate + 0.000691 Manganese + 0.0001 Menaquinol 8 + 0.001831 Nicotinamide adenine dinucleotide + 0.000447 Nicotinamide adenine dinucleotide phosphate + 0.185265 L-Phenylalanine + 0.221055 L-Proline + 0.000223 Pyridoxal 5'-phosphate + 0.000223 Riboflavin C17H20N4O6 + 0.215792 L-Serine + 0.004338 Sulfate + 0.000223 5,6,7,8-Tetrahydrofolate + 0.000223 Thiamine diphosphate + 0.253687 L-Threonine + 0.056843 L-Tryptophan + 0.137896 L-Tyrosine + 0.1 Undecaprenyl-diphospho-N-acetylmuramoyl-(N-acetylglucosamine)-L-ala-D-glu-meso-2,6-diaminopimeloyl-D-ala-D-ala + 0.144104 UTP + 0.423162 L-Valine + 0.000341 Zinc => 53.95 ADP + 53.95 H+ + 53.9457 Phosphate + 0.773903 Diphosphate